One subsystem of AGORA2 Bacteroides salyersiae WAL 10018, a genome-scale metabolic model of Bacteroides salyersiae WAL 10018, version 2.01: 233 reactions.

1. meso-2,6-Diaminoheptanedioate diffusion extracellular to periplasm
   meso-2,6-Diaminoheptanedioate [extracellular space] ⇌ meso-2,6-Diaminoheptanedioate [periplasm]

2. meso-2,6-Diaminoheptanedioate transport via proton symport, reversible, periplasmatic
   meso-2,6-Diaminoheptanedioate [periplasm] + proton [periplasm] ⇌ meso-2,6-Diaminoheptanedioate [cytosol] + proton [cytosol]

3. 2-Demethylmenaquinone 8 diffusion extracellular to periplasm
   2-Demethylmenaquinone 8 [extracellular space] ⇌ 2-Demethylmenaquinone 8 [periplasm]

4. 2-Demethylmenaquinone 8 uptake via ABC transporter, periplasmatic
   2-Demethylmenaquinone 8 [periplasm] + ATP [cytosol] + Water [cytosol] → 2-Demethylmenaquinone 8 [cytosol] + ADP [cytosol] + proton [cytosol] + hydrogenphosphate [cytosol]

5. 4-Aminobutanoate diffusion extracellular to periplasm
   4-Aminobutanoate [extracellular space] ⇌ 4-Aminobutanoate [periplasm]

6. 4-aminobutyrate/glutamate antiport, periplasmatic
   4-Aminobutanoate [cytosol] + L-glutamate [periplasm] ⇌ 4-Aminobutanoate [periplasm] + L-glutamate [cytosol]

7. 4-Aminobenzoate diffusion extracellular to periplasm
   4-Aminobenzoate [extracellular space] ⇌ 4-Aminobenzoate [periplasm]

8. 4-aminobenzoic acid transport via proton symport, periplasmatic
   4-Aminobenzoate [periplasm] + proton [periplasm] → 4-Aminobenzoate [cytosol] + proton [cytosol]

9. 7-Aminoclonazepam diffusion extracellular to periplasm
   7-Aminoclonazepam [extracellular space] ⇌ 7-Aminoclonazepam [periplasm]

10. 7-Aminoclonazepam transport, reversible, hypothetical reaction, periplasmatic
   7-Aminoclonazepam [periplasm] ⇌ 7-Aminoclonazepam [cytosol]

11. acetate diffusion extracellular to periplasm
   Acetate [extracellular space] ⇌ Acetate [periplasm]

12. acetate transporter, periplasmatic
   Acetate [periplasm] ⇌ Acetate [cytosol]

13. Adenosine diffusion extracellular to periplasm
   Adenosine [extracellular space] ⇌ Adenosine [periplasm]

14. Adenosine Transport Cnt3, periplasmatic
   Adenosine [periplasm] + proton [periplasm] ⇌ Adenosine [cytosol] + proton [cytosol]

15. Adenosylcobalamin diffusion extracellular to periplasm
   Adenosylcobalamin [extracellular space] ⇌ Adenosylcobalamin [periplasm]

16. Adenosylcobalamin transport via ABC system, periplasmatic
   Adenosylcobalamin [periplasm] + ATP [cytosol] + Water [cytosol] → Adenosylcobalamin [cytosol] + ADP [cytosol] + proton [cytosol] + hydrogenphosphate [cytosol]

17. 7-Amino Nitrozepam diffusion extracellular to periplasm
   7-Amino Nitrozepam [extracellular space] ⇌ 7-Amino Nitrozepam [periplasm]

18. 7-Amino Nitrozepam transport, reversible, hypothetical reaction, periplasmatic
   7-Amino Nitrozepam [periplasm] ⇌ 7-Amino Nitrozepam [cytosol]

19. Arabinotriose diffusion extracellular to periplasm
   Arabinotriose [extracellular space] ⇌ Arabinotriose [periplasm]

20. L-arabinose diffusion extracellular to periplasm
   L-arabinose [extracellular space] ⇌ L-arabinose [periplasm]

21. L-arabinose transport via ABC system, periplasmatic, EC 3.6.3.17
   L-arabinose [periplasm] + ATP [cytosol] + Water [cytosol] → ADP [cytosol] + L-arabinose [cytosol] + proton [cytosol] + hydrogenphosphate [cytosol]

22. L-arabinose transport via proton symport, periplasmatic
   L-arabinose [periplasm] + proton [periplasm] ⇌ L-arabinose [cytosol] + proton [cytosol]

23. Arsenobetaine diffusion extracellular to periplasm
   Arsenobetaine [extracellular space] ⇌ Arsenobetaine [periplasm]

24. arsenobetaine transport in via ABC system, periplasmatic
   Arsenobetaine [periplasm] + ATP [cytosol] + Water [cytosol] → ADP [cytosol] + Arsenobetaine [cytosol] + proton [cytosol] + hydrogenphosphate [cytosol]

25. Brivudine diffusion extracellular to periplasm
   Brivudine [extracellular space] ⇌ Brivudine [periplasm]

26. Brivudine transport in via proton symport, periplasmatic
   Brivudine [periplasm] + proton [periplasm] → Brivudine [cytosol] + proton [cytosol]

27. (E)-5-(2-Bromovinyl)Uracil export, periplasmatic
   (E)-5-(2-Bromovinyl)Uracil [cytosol] → (E)-5-(2-Bromovinyl)Uracil [periplasm]

28. (E)-5-(2-Bromovinyl)Uracil diffusion extracellular to periplasm
   (E)-5-(2-Bromovinyl)Uracil [extracellular space] ⇌ (E)-5-(2-Bromovinyl)Uracil [periplasm]

29. chenodeoxycholate diffusion extracellular to periplasm
   chenodeoxycholate [extracellular space] ⇌ chenodeoxycholate [periplasm]

30. calcium(2+) diffusion extracellular to periplasm, EC 3.6.3.8
   calcium(2+) [extracellular space] ⇌ calcium(2+) [periplasm]

31. Calcium transport via proton antiport, irreversible, periplasmatic
   calcium(2+) [periplasm] + proton [cytosol] → calcium(2+) [cytosol] + proton [periplasm]

32. Cob(I)alamin diffusion extracellular to periplasm
   Cob(I)alamin [extracellular space] ⇌ Cob(I)alamin [periplasm]

33. Cob(1)alamin transport via ABC system, periplasmatic, EC 3.6.3.33
   ATP [cytosol] + Cob(I)alamin [periplasm] + Water [cytosol] → ADP [cytosol] + Cob(I)alamin [cytosol] + proton [cytosol] + hydrogenphosphate [cytosol]

34. Cob(II)alamin diffusion extracellular to periplasm
   Cob(II)alamin [extracellular space] ⇌ Cob(II)alamin [periplasm]

35. Cob(II)alamin transport via ABC system, periplasmatic
   ATP [cytosol] + Cob(II)alamin [periplasm] + Water [cytosol] → ADP [cytosol] + Cob(II)alamin [cytosol] + proton [cytosol] + hydrogenphosphate [cytosol]

36. cadmium transport out via ABC system, periplasmatic
   ATP [cytosol] + Cadmium [cytosol] + Water [cytosol] → ADP [cytosol] + Cadmium [periplasm] + proton [cytosol] + hydrogenphosphate [cytosol]

37. Cadmium diffusion extracellular to periplasm
   Cadmium [extracellular space] ⇌ Cadmium [periplasm]

38. cellobiose diffusion extracellular to periplasm
   cellobiose [extracellular space] ⇌ cellobiose [periplasm]

39. Cellobiose transport via ATP transporter, periplasmatic
   ATP [cytosol] + cellobiose [periplasm] + Water [cytosol] → ADP [cytosol] + cellobiose [cytosol] + proton [cytosol] + hydrogenphosphate [cytosol]

40. L-cysteinylglycine diffusion extracellular to periplasm
   L-cysteinylglycine [extracellular space] ⇌ L-cysteinylglycine [periplasm]

41. Cys-Gly Transport in via Proton Symport, periplasmatic
   L-cysteinylglycine [periplasm] + 2 proton [periplasm] → L-cysteinylglycine [cytosol] + 2 proton [cytosol]

42. Chloramphenicol diffusion extracellular to periplasm
   Chloramphenicol [extracellular space] ⇌ Chloramphenicol [periplasm]

43. Chloramphenicol transport, reversible, hypothetical reaction, periplasmatic
   Chloramphenicol [periplasm] ⇌ Chloramphenicol [cytosol]

44. Cholate diffusion extracellular to periplasm
   Cholate [extracellular space] ⇌ Cholate [periplasm]

45. Chloride diffusion extracellular to periplasm
   Chloride [extracellular space] ⇌ Chloride [periplasm]

46. Major Facilitator(MFS) TCDB:2.A.1.14.6, periplasmatic
   Chloride [periplasm] ⇌ Chloride [cytosol]

47. carbon dioxide diffusion extracellular to periplasm
   Carbon dioxide [extracellular space] ⇌ Carbon dioxide [periplasm]

48. CO2 Transporter via Diffusion, periplasmatic
   Carbon dioxide [periplasm] ⇌ Carbon dioxide [cytosol]

49. Co2+ diffusion extracellular to periplasm
   Co2+ [extracellular space] ⇌ Co2+ [periplasm]

50. cobalt transport in/out via permease (no H+), periplasmatic
   Co2+ [cytosol] ⇌ Co2+ [periplasm]

51. chromate transport out via proton antiport, periplasmatic
   chromate [cytosol] + proton [periplasm] ⇌ chromate [periplasm] + proton [cytosol]

52. chromate diffusion extracellular to periplasm
   chromate [extracellular space] ⇌ chromate [periplasm]

53. crotonobetaine diffusion extracellular to periplasm
   crotonobetaine [extracellular space] ⇌ crotonobetaine [periplasm]

54. Crotono-betaine ABC transport, periplasmatic
   ATP [cytosol] + crotonobetaine [periplasm] + Water [cytosol] → ADP [cytosol] + crotonobetaine [cytosol] + proton [cytosol] + hydrogenphosphate [cytosol]

55. Cu2+ diffusion extracellular to periplasm
   Cu2+ [extracellular space] ⇌ Cu2+ [periplasm]

56. Copper transport via ABC system, periplasmatic
   ATP [cytosol] + Cu2+ [periplasm] + Water [cytosol] → ADP [cytosol] + Cu2+ [cytosol] + proton [cytosol] + hydrogenphosphate [cytosol]

57. Copper export via ATPase, periplasmatic
   ATP [cytosol] + Cu2+ [cytosol] + Water [cytosol] → ADP [cytosol] + Cu2+ [periplasm] + proton [cytosol] + hydrogenphosphate [cytosol]

58. Cytidine diffusion extracellular to periplasm
   Cytidine [extracellular space] ⇌ Cytidine [periplasm]

59. Cytidine Transport in via Proton Symport, Reversible, periplasmatic
   Cytidine [periplasm] + proton [periplasm] ⇌ Cytidine [cytosol] + proton [cytosol]

60. Clonazepam diffusion extracellular to periplasm
   Clonazepam [extracellular space] ⇌ Clonazepam [periplasm]

61. Clonazepam transport, reversible, hypothetical reaction, periplasmatic
   Clonazepam [periplasm] ⇌ Clonazepam [cytosol]

62. 2-deoxyadenosine diffusion extracellular to periplasm
   2-deoxyadenosine [extracellular space] ⇌ 2-deoxyadenosine [periplasm]

63. deoxyadenosine transport in via proton symport reversible, periplasmatic
   2-deoxyadenosine [periplasm] + proton [periplasm] ⇌ 2-deoxyadenosine [cytosol] + proton [cytosol]

64. Deoxycytidine diffusion extracellular to periplasm
   Deoxycytidine [extracellular space] ⇌ Deoxycytidine [periplasm]

65. deoxycytidine transport in via proton symport reversible, periplasmatic
   Deoxycytidine [periplasm] + proton [periplasm] ⇌ Deoxycytidine [cytosol] + proton [cytosol]

66. Gemcitabine diffusion extracellular to periplasm
   Gemcitabine [extracellular space] ⇌ Gemcitabine [periplasm]

67. Gemcitabine (2,2-difluorodeoxycytidine) Purine nucleoside ABC transporter, periplasmatic
   ATP [cytosol] + Gemcitabine [periplasm] + Water [cytosol] → ADP [cytosol] + Gemcitabine [cytosol] + proton [cytosol] + hydrogenphosphate [cytosol]

68. 2,2-Difluorodeoxyuridine export, periplasmatic
   2,2-Difluorodeoxyuridine [cytosol] → 2,2-Difluorodeoxyuridine [periplasm]

69. 2,2-Difluorodeoxyuridine diffusion extracellular to periplasm
   2,2-Difluorodeoxyuridine [extracellular space] ⇌ 2,2-Difluorodeoxyuridine [periplasm]

70. glycochenodeoxycholate diffusion extracellular to periplasm
   glycochenodeoxycholate [extracellular space] ⇌ glycochenodeoxycholate [periplasm]

71. Deoxyguanosine diffusion extracellular to periplasm
   Deoxyguanosine [extracellular space] ⇌ Deoxyguanosine [periplasm]

72. deoxyguanosine transport in via proton symport, periplasmatic
   Deoxyguanosine [periplasm] + proton [periplasm] → Deoxyguanosine [cytosol] + proton [cytosol]

73. Deoxyinosine diffusion extracellular to periplasm
   Deoxyinosine [extracellular space] ⇌ Deoxyinosine [periplasm]

74. deoxyinosine transport in via proton symport, periplasmatic
   Deoxyinosine [periplasm] + proton [periplasm] → Deoxyinosine [cytosol] + proton [cytosol]

75. Deoxyuridine diffusion extracellular to periplasm
   Deoxyuridine [extracellular space] ⇌ Deoxyuridine [periplasm]

76. deoxyuridine transport in via proton symport, periplasmatic
   Deoxyuridine [periplasm] + proton [periplasm] → Deoxyuridine [cytosol] + proton [cytosol]

77. Fe2+ diffusion extracellular to periplasm
   Fe2+ [extracellular space] ⇌ Fe2+ [periplasm]

78. iron (II) transport via ABC system, periplasmatic
   ATP [cytosol] + Fe2+ [periplasm] + Water [cytosol] → ADP [cytosol] + Fe2+ [cytosol] + proton [cytosol] + hydrogenphosphate [cytosol]

79. Fe3+ diffusion extracellular to periplasm
   Fe3+ [extracellular space] ⇌ Fe3+ [periplasm]

80. iron (III) transport via ABC system, periplasmatic, EC 3.6.3.30
   ATP [cytosol] + Fe3+ [periplasm] + Water [cytosol] → ADP [cytosol] + Fe3+ [cytosol] + proton [cytosol] + hydrogenphosphate [cytosol]

81. Folate diffusion extracellular to periplasm
   Folate [extracellular space] ⇌ Folate [periplasm]

82. Folate transport via ECF transporter, periplasmatic
   ATP [cytosol] + Folate [periplasm] + Water [cytosol] → ADP [cytosol] + Folate [cytosol] + proton [cytosol] + hydrogenphosphate [cytosol]

83. Formate diffusion extracellular to periplasm
   Formate [extracellular space] ⇌ Formate [periplasm]

84. formate transport via diffusion, periplasmatic
   Formate [periplasm] ⇌ Formate [cytosol]

85. D-Fructose diffusion extracellular to periplasm
   D-Fructose [extracellular space] ⇌ D-Fructose [periplasm]

86. Fumarate diffusion extracellular to periplasm
   Fumarate [extracellular space] ⇌ Fumarate [periplasm]

87. fumarate irreversible transport via symport, periplasmatic
   Fumarate [periplasm] + proton [periplasm] → Fumarate [cytosol] + proton [cytosol]

88. galacturonate transport in via proton symport, periplasmatic
   D-Galacturonate [cytosol] + proton [cytosol] ⇌ D-Galacturonate [periplasm] + proton [periplasm]

89. D-Galacturonate diffusion extracellular to periplasm
   D-Galacturonate [extracellular space] ⇌ D-Galacturonate [periplasm]

90. D-Galactose diffusion extracellular to periplasm
   D-Galactose [extracellular space] ⇌ D-Galactose [periplasm]

91. Galactose Transport (Uniport), periplasmatic
   D-Galactose [periplasm] ⇌ D-Galactose [cytosol]

92. D-Galactose Transport via Proton Symport, periplasmatic
   D-Galactose [periplasm] + 2 proton [periplasm] → D-Galactose [cytosol] + 2 proton [cytosol]

93. gamma-butyrobetaine diffusion extracellular to periplasm
   gamma-butyrobetaine [extracellular space] ⇌ gamma-butyrobetaine [periplasm]

94. gbbtn[c] ABC transport, periplasmatic
   ATP [cytosol] + gamma-butyrobetaine [periplasm] + Water [cytosol] → ADP [cytosol] + gamma-butyrobetaine [cytosol] + proton [cytosol] + hydrogenphosphate [cytosol]

95. Glycocholate diffusion extracellular to periplasm
   glycocholate [extracellular space] ⇌ glycocholate [periplasm]

96. D-glucuronate diffusion extracellular to periplasm
   D-glucuronate [extracellular space] ⇌ D-glucuronate [periplasm]

97. glucuronate transport in via proton symport, periplasmatic
   D-glucuronate [periplasm] + proton [periplasm] ⇌ D-glucuronate [cytosol] + proton [cytosol]

98. D-glucose diffusion extracellular to periplasm
   D-glucose [extracellular space] ⇌ D-glucose [periplasm]

99. D-glucose transport via ABC system, periplasmatic, EC 3.6.3.17
   ATP [cytosol] + D-glucose [periplasm] + Water [cytosol] → ADP [cytosol] + D-glucose [cytosol] + proton [cytosol] + hydrogenphosphate [cytosol]

100. L-glutamate diffusion extracellular to periplasm
   L-glutamate [extracellular space] ⇌ L-glutamate [periplasm]

101. glycine betaine diffusion extracellular to periplasm
   glycine betaine [extracellular space] ⇌ glycine betaine [periplasm]

102. Glycine betaine transport via ABC system, periplasmatic
   ATP [cytosol] + glycine betaine [periplasm] + Water [cytosol] → ADP [cytosol] + glycine betaine [cytosol] + proton [cytosol] + hydrogenphosphate [cytosol]

103. Glycine diffusion extracellular to periplasm
   Glycine [extracellular space] ⇌ Glycine [periplasm]

104. Guanosine diffusion extracellular to periplasm
   Guanosine [extracellular space] ⇌ Guanosine [periplasm]

105. Guanosine Transport in via Proton Symport Reversible, periplasmatic
   Guanosine [periplasm] + proton [periplasm] ⇌ Guanosine [cytosol] + proton [cytosol]

106. Reduced glutathione diffusion extracellular to periplasm
   Reduced glutathione [extracellular space] ⇌ Reduced glutathione [periplasm]

107. glutathione transport, periplasmatic
   Reduced glutathione [periplasm] → Reduced glutathione [cytosol]

108. Guanine diffusion extracellular to periplasm
   Guanine [extracellular space] ⇌ Guanine [periplasm]

109. guanine transport in via proton symport, periplasmatic
   Guanine [periplasm] + proton [periplasm] → Guanine [cytosol] + proton [cytosol]

110. Water diffusion extracellular to periplasm
   Water [extracellular space] ⇌ Water [periplasm]

111. H2O Transport via Diffusion, periplasmatic
   Water [periplasm] ⇌ Water [cytosol]

112. hydrogen transport, periplasmatic
   Hydrogen [cytosol] ⇌ Hydrogen [periplasm]

113. Hydrogen diffusion extracellular to periplasm
   Hydrogen [extracellular space] ⇌ Hydrogen [periplasm]

114. Mercury (Hg+2) ABC transporter, periplasmatic
   ATP [cytosol] + Water [cytosol] + Hg2+ [cytosol] → ADP [cytosol] + proton [cytosol] + Hg2+ [periplasm] + hydrogenphosphate [cytosol]

115. Hg2+ diffusion extracellular to periplasm
   Hg2+ [extracellular space] ⇌ Hg2+ [periplasm]

116. proton diffusion extracellular to periplasm
   proton [extracellular space] ⇌ proton [periplasm]

117. Indole diffusion extracellular to periplasm
   Indole [extracellular space] ⇌ Indole [periplasm]

118. Indole transport via proton symport, reversible, periplasmatic
   proton [periplasm] + Indole [periplasm] ⇌ proton [cytosol] + Indole [cytosol]

119. Inosine diffusion extracellular to periplasm
   Inosine [extracellular space] ⇌ Inosine [periplasm]

120. Inosine Transport in via Proton Symport, Reversible, periplasmatic
   proton [periplasm] + Inosine [periplasm] ⇌ proton [cytosol] + Inosine [cytosol]

121. Isobutyrate, 2-Methylpropanoate diffusion extracellular to periplasm
   Isobutyrate, 2-Methylpropanoate [extracellular space] ⇌ Isobutyrate, 2-Methylpropanoate [periplasm]

122. Isobutyrate transport via proton symport, periplasmatic
   proton [periplasm] + Isobutyrate, 2-Methylpropanoate [periplasm] ⇌ proton [cytosol] + Isobutyrate, 2-Methylpropanoate [cytosol]

123. Isocaproate diffusion extracellular to periplasm
   Isocaproate [extracellular space] ⇌ Isocaproate [periplasm]

124. Isocaproate transport via proton symport, periplasmatic
   proton [periplasm] + Isocaproate [periplasm] ⇌ proton [cytosol] + Isocaproate [cytosol]

125. Isovalerate, 3-Methylbutanoate diffusion extracellular to periplasm
   Isovalerate, 3-Methylbutanoate [extracellular space] ⇌ Isovalerate, 3-Methylbutanoate [periplasm]

126. Isovalerate transport via proton symport, periplasmatic
   proton [periplasm] + Isovalerate, 3-Methylbutanoate [periplasm] ⇌ proton [cytosol] + Isovalerate, 3-Methylbutanoate [cytosol]

127. potassium diffusion extracellular to periplasm
   potassium [extracellular space] ⇌ potassium [periplasm]

128. potassium transport via uniport reversible (facilitated diffusion), periplasmatic
   potassium [periplasm] ⇌ potassium [cytosol]

129. potassium proton antiporter irreversible, periplasmatic
   proton [periplasm] + potassium [cytosol] → proton [cytosol] + potassium [periplasm]

130. Lactulose diffusion extracellular to periplasm
   Lactulose [extracellular space] ⇌ Lactulose [periplasm]

131. Lactulose transport via proton symport, periplasmatic
   proton [periplasm] + Lactulose [periplasm] ⇌ proton [cytosol] + Lactulose [cytosol]

132. D-lactate diffusion extracellular to periplasm
   D-lactate [extracellular space] ⇌ D-lactate [periplasm]

133. D-Lactate Transport via Proton Symport, periplasmatic
   proton [periplasm] + D-lactate [periplasm] ⇌ proton [cytosol] + D-lactate [cytosol]

134. L-lactate diffusion extracellular to periplasm
   L-lactate [extracellular space] ⇌ L-lactate [periplasm]

135. L-Lactate Reversible Transport via Proton Symport, periplasmatic
   proton [periplasm] + L-lactate [periplasm] ⇌ proton [cytosol] + L-lactate [cytosol]

136. L-leucine diffusion extracellular to periplasm
   L-leucine [extracellular space] ⇌ L-leucine [periplasm]

137. L-leucine reversible transport via proton symport, periplasmatic
   proton [periplasm] + L-leucine [periplasm] ⇌ proton [cytosol] + L-leucine [cytosol]

138. L-lysine diffusion extracellular to periplasm
   L-lysine [extracellular space] ⇌ L-lysine [periplasm]

139. L-lysine transport out via proton antiport reversible, periplasmatic
   proton [periplasm] + L-lysine [cytosol] ⇌ proton [cytosol] + L-lysine [periplasm]

140. mannotriose (beta-1,4) diffusion extracellular to periplasm
   mannotriose (beta-1,4) [extracellular space] ⇌ mannotriose (beta-1,4) [periplasm]

141. mannotriose transport via ABC transporter, periplasmatic
   ATP [cytosol] + Water [cytosol] + mannotriose (beta-1,4) [periplasm] → ADP [cytosol] + proton [cytosol] + mannotriose (beta-1,4) [cytosol] + hydrogenphosphate [cytosol]

142. D-Mannose diffusion extracellular to periplasm
   D-Mannose [extracellular space] ⇌ D-Mannose [periplasm]

143. mannose transport via ABC transporter, periplasmatic
   ATP [cytosol] + Water [cytosol] + D-Mannose [periplasm] → ADP [cytosol] + proton [cytosol] + D-Mannose [cytosol] + hydrogenphosphate [cytosol]

144. L-methionine diffusion extracellular to periplasm
   L-methionine [extracellular space] ⇌ L-methionine [periplasm]

145. L-methionine transport via ABC system, periplasmatic
   ATP [cytosol] + Water [cytosol] + L-methionine [periplasm] → ADP [cytosol] + proton [cytosol] + L-methionine [cytosol] + hydrogenphosphate [cytosol]

146. L-methionine reversible transport via proton symport, periplasmatic
   proton [periplasm] + L-methionine [periplasm] ⇌ proton [cytosol] + L-methionine [cytosol]

147. magnesium diffusion extracellular to periplasm
   magnesium [extracellular space] ⇌ magnesium [periplasm]

148. magnesium transport via ABC system, periplasmatic
   ATP [cytosol] + Water [cytosol] + magnesium [periplasm] → ADP [cytosol] + proton [cytosol] + magnesium [cytosol] + hydrogenphosphate [cytosol]

149. magnesium transport in/out via permease (no H+), periplasmatic
   magnesium [cytosol] ⇌ magnesium [periplasm]

150. Menaquinone Secretion/ Uptake (Menaquinone 8), periplasmatic
   Menaquinone 8 [cytosol] ⇌ Menaquinone 8 [periplasm]

151. Menaquinone 8 diffusion extracellular to periplasm
   Menaquinone 8 [extracellular space] ⇌ Menaquinone 8 [periplasm]

152. Mn2+ diffusion extracellular to periplasm
   Mn2+ [extracellular space] ⇌ Mn2+ [periplasm]

153. manganese transport in via proton symport, periplasmatic
   proton [periplasm] + Mn2+ [periplasm] → proton [cytosol] + Mn2+ [cytosol]

154. Sodium diffusion extracellular to periplasm
   Sodium [extracellular space] ⇌ Sodium [periplasm]

155. Sodium Proton Antiporter (H:Na Is 1:1), periplasmatic
   proton [periplasm] + Sodium [cytosol] ⇌ proton [cytosol] + Sodium [periplasm]

156. Nicotinamide transport by proton symport reversible, periplasmatic
   proton [cytosol] + Nicotinamide [cytosol] ⇌ proton [periplasm] + Nicotinamide [periplasm]

157. Nicotinamide diffusion extracellular to periplasm
   Nicotinamide [extracellular space] ⇌ Nicotinamide [periplasm]

158. Nitrosochloramphenicol diffusion extracellular to periplasm
   Nitrosochloramphenicol [extracellular space] ⇌ Nitrosochloramphenicol [periplasm]

159. Nitrosochloramphenicol transport, reversible, hypothetical reaction, periplasmatic
   Nitrosochloramphenicol [periplasm] ⇌ Nitrosochloramphenicol [cytosol]

160. Transport of Ammonium ion, periplasmatic
   Ammonium [periplasm] ⇌ Ammonium [cytosol]

161. Ammonium diffusion extracellular to periplasm
   Ammonium [extracellular space] ⇌ Ammonium [periplasm]

162. Nitrite diffusion extracellular to periplasm
   Nitrite [extracellular space] ⇌ Nitrite [periplasm]

163. Nitrazepam, Benzalin, Neozepam diffusion extracellular to periplasm
   Nitrazepam, Benzalin, Neozepam [extracellular space] ⇌ Nitrazepam, Benzalin, Neozepam [periplasm]

164. Nitrazepam transport, reversible, hypothetical reaction, periplasmatic
   Nitrazepam, Benzalin, Neozepam [periplasm] ⇌ Nitrazepam, Benzalin, Neozepam [cytosol]

165. O2 diffusion extracellular to periplasm
   O2 [extracellular space] ⇌ O2 [periplasm]

166. O2 Transport (Diffusion), periplasmatic
   O2 [periplasm] ⇌ O2 [cytosol]

167. Lead diffusion extracellular to periplasm
   Lead [extracellular space] ⇌ Lead [periplasm]

168. Lead (Pb+2) ABC transporter, periplasmatic
   ATP [cytosol] + Water [cytosol] + Lead [cytosol] → ADP [cytosol] + proton [cytosol] + Lead [periplasm] + hydrogenphosphate [cytosol]

169. p-Cresol diffusion extracellular to periplasm
   p-Cresol [extracellular space] ⇌ p-Cresol [periplasm]

170. p-cresol transport via proton symport, periplasmatic
   proton [periplasm] + p-Cresol [periplasm] ⇌ proton [cytosol] + p-Cresol [cytosol]

171. Protoheme diffusion extracellular to periplasm
   Protoheme [extracellular space] ⇌ Protoheme [periplasm]

172. Heme transport via ABC system, periplasmatic
   ATP [cytosol] + Water [cytosol] + Protoheme [periplasm] → ADP [cytosol] + proton [cytosol] + Protoheme [cytosol] + hydrogenphosphate [cytosol]

173. L-phenylalanine diffusion extracellular to periplasm
   L-phenylalanine [extracellular space] ⇌ L-phenylalanine [periplasm]

174. Pimelate diffusion extracellular to periplasm
   Pimelate [extracellular space] ⇌ Pimelate [periplasm]

175. pimelate transport via diffusion, reversible, periplasmatic
   Pimelate [periplasm] ⇌ Pimelate [cytosol]

176. phosphate transport via ABC system, periplasmatic
   ATP [cytosol] + Water [cytosol] + hydrogenphosphate [periplasm] → ADP [cytosol] + proton [cytosol] + 2 hydrogenphosphate [cytosol]

177. PIt6b irreversible, periplasmatic
   proton [periplasm] + hydrogenphosphate [periplasm] → proton [cytosol] + hydrogenphosphate [cytosol]

178. PIt7ir, periplasmatic
   3 Sodium [periplasm] + hydrogenphosphate [periplasm] → 3 Sodium [cytosol] + hydrogenphosphate [cytosol]

179. hydrogenphosphate diffusion extracellular to periplasm
   hydrogenphosphate [extracellular space] ⇌ hydrogenphosphate [periplasm]

180. Propionate transport via proton symport reversible, periplasmatic
   proton [cytosol] + Propionate [cytosol] ⇌ proton [periplasm] + Propionate [periplasm]

181. propionate diffusion extracellular to periplasm
   Propionate [extracellular space] ⇌ Propionate [periplasm]

182. Diphosphate export via proton symport, periplasmatic
   proton [cytosol] + Diphosphate [cytosol] → proton [periplasm] + Diphosphate [periplasm]

183. Diphosphate diffusion extracellular to periplasm
   Diphosphate [extracellular space] ⇌ Diphosphate [periplasm]

184. Putrescine diffusion extracellular to periplasm
   Putrescine [extracellular space] ⇌ Putrescine [periplasm]

185. Putrescine-ABC transport, periplasmatic, EC 3.6.3.31
   ATP [cytosol] + Water [cytosol] + Putrescine [periplasm] → ADP [cytosol] + proton [cytosol] + hydrogenphosphate [cytosol] + Putrescine [cytosol]

186. Pyridoxamine diffusion extracellular to periplasm
   Pyridoxamine [extracellular space] ⇌ Pyridoxamine [periplasm]

187. Pyridoxamine transport via ECF transporter, periplasmatic
   ATP [cytosol] + Water [cytosol] + Pyridoxamine [periplasm] → ADP [cytosol] + proton [cytosol] + hydrogenphosphate [cytosol] + Pyridoxamine [cytosol]

188. Pyridoxine diffusion extracellular to periplasm
   Pyridoxine [extracellular space] ⇌ Pyridoxine [periplasm]

189. Pyridoxine transport via ECF transporter, periplasmatic
   ATP [cytosol] + Water [cytosol] + Pyridoxine [periplasm] → ADP [cytosol] + proton [cytosol] + hydrogenphosphate [cytosol] + Pyridoxine [cytosol]

190. Pyridoxal diffusion extracellular to periplasm
   Pyridoxal [extracellular space] ⇌ Pyridoxal [periplasm]

191. Pyridoxal transport via ECF transporter, periplasmatic
   ATP [cytosol] + Water [cytosol] + Pyridoxal [periplasm] → ADP [cytosol] + proton [cytosol] + hydrogenphosphate [cytosol] + Pyridoxal [cytosol]

192. Ubiquinone-8 uptake via ABC transporter, periplasmatic
   ATP [cytosol] + Water [cytosol] + Ubiquinone-8 [periplasm] → ADP [cytosol] + proton [cytosol] + hydrogenphosphate [cytosol] + Ubiquinone-8 [cytosol]

193. Ubiquinone-8 diffusion extracellular to periplasm
   Ubiquinone-8 [extracellular space] ⇌ Ubiquinone-8 [periplasm]

194. R406 diffusion extracellular to periplasm
   R406 [extracellular space] ⇌ R406 [periplasm]

195. R788 (Fostamatinib) diffusion extracellular to periplasm
   R788 (Fostamatinib) [extracellular space] ⇌ R788 (Fostamatinib) [periplasm]

196. Raffinose diffusion extracellular to periplasm
   Raffinose [extracellular space] ⇌ Raffinose [periplasm]

197. raffinose transport via ABC system (import), periplasmatic
   ATP [cytosol] + Water [cytosol] + Raffinose [periplasm] → ADP [cytosol] + proton [cytosol] + hydrogenphosphate [cytosol] + Raffinose [cytosol]

198. L-Rhamnose diffusion extracellular to periplasm
   L-Rhamnose [extracellular space] ⇌ L-Rhamnose [periplasm]

199. L-rhamnose transport via proton symport, periplasmatic
   proton [periplasm] + L-Rhamnose [periplasm] ⇌ proton [cytosol] + L-Rhamnose [cytosol]

200. Siroheme diffusion extracellular to periplasm
   Siroheme [extracellular space] ⇌ Siroheme [periplasm]

201. Siroheme transport via ABC system, periplasmatic
   ATP [cytosol] + Water [cytosol] + Siroheme [periplasm] → ADP [cytosol] + proton [cytosol] + hydrogenphosphate [cytosol] + Siroheme [cytosol]

202. sulfate diffusion extracellular to periplasm
   sulfate [extracellular space] ⇌ sulfate [periplasm]

203. sulfate transport in via proton symport, periplasmatic
   proton [periplasm] + sulfate [periplasm] ⇌ proton [cytosol] + sulfate [cytosol]

204. Spermidine diffusion extracellular to periplasm
   Spermidine [extracellular space] ⇌ Spermidine [periplasm]

205. spermidine transport via ABC system, periplasmatic, EC 3.6.3.31
   ATP [cytosol] + Water [cytosol] + Spermidine [periplasm] → ADP [cytosol] + proton [cytosol] + hydrogenphosphate [cytosol] + Spermidine [cytosol]

206. Sorivudine diffusion extracellular to periplasm
   Sorivudine [extracellular space] ⇌ Sorivudine [periplasm]

207. Sorivudine transport in via proton symport, periplasmatic
   proton [periplasm] + Sorivudine [periplasm] → proton [cytosol] + Sorivudine [cytosol]

208. Stachyose diffusion extracellular to periplasm
   Stachyose [extracellular space] ⇌ Stachyose [periplasm]

209. stachyose transport via ABC system (import), periplasmatic
   ATP [cytosol] + Water [cytosol] + Stachyose [periplasm] → ADP [cytosol] + proton [cytosol] + hydrogenphosphate [cytosol] + Stachyose [cytosol]

210. Succinate diffusion extracellular to periplasm
   Succinate [extracellular space] ⇌ Succinate [periplasm]

211. succinate transport via proton symport, periplasmatic
   proton [periplasm] + Succinate [periplasm] ⇌ proton [cytosol] + Succinate [cytosol]

212. Sucrose diffusion extracellular to periplasm
   Sucrose [extracellular space] ⇌ Sucrose [periplasm]

213. sucrose transport in via proton symport, periplasmatic
   proton [periplasm] + Sucrose [periplasm] → proton [cytosol] + Sucrose [cytosol]

214. Taurine diffusion extracellular to periplasm
   Taurine [extracellular space] ⇌ Taurine [periplasm]

215. Taurocholate diffusion extracellular to periplasm
   taurocholate [extracellular space] ⇌ taurocholate [periplasm]

216. taurochenodeoxycholate diffusion extracellular to periplasm
   taurochenodeoxycholate [extracellular space] ⇌ taurochenodeoxycholate [periplasm]

217. Thymidine diffusion extracellular to periplasm
   Thymidine [extracellular space] ⇌ Thymidine [periplasm]

218. Thymidine Transport in via Proton Symport Reversible, periplasmatic
   proton [periplasm] + Thymidine [periplasm] ⇌ proton [cytosol] + Thymidine [cytosol]

219. L-tryptophan diffusion extracellular to periplasm
   L-tryptophan [extracellular space] ⇌ L-tryptophan [periplasm]

220. L-tryptophan reversible transport via proton symport, periplasmatic
   proton [periplasm] + L-tryptophan [periplasm] ⇌ proton [cytosol] + L-tryptophan [cytosol]

221. uracil diffusion extracellular to periplasm
   uracil [extracellular space] ⇌ uracil [periplasm]

222. uracil transport in via proton symport, periplasmatic
   proton [periplasm] + uracil [periplasm] → proton [cytosol] + uracil [cytosol]

223. Urea diffusion extracellular to periplasm
   Urea [extracellular space] ⇌ Urea [periplasm]

224. Urea Transport via Facilitate Diffusion, periplasmatic
   Urea [periplasm] ⇌ Urea [cytosol]

225. Uridine diffusion extracellular to periplasm
   Uridine [extracellular space] ⇌ Uridine [periplasm]

226. Uridine Transport in via Proton Symport Reversible, periplasmatic
   proton [periplasm] + Uridine [periplasm] ⇌ proton [cytosol] + Uridine [cytosol]

227. L-valine diffusion extracellular to periplasm
   L-valine [extracellular space] ⇌ L-valine [periplasm]

228. L-valine reversible transport via proton symport, periplasmatic
   proton [periplasm] + L-valine [periplasm] ⇌ proton [cytosol] + L-valine [cytosol]

229. aldehydo-D-xylose diffusion extracellular to periplasm
   aldehydo-D-xylose [extracellular space] ⇌ aldehydo-D-xylose [periplasm]

230. D-xylose transport via ABC system, periplasmatic
   ATP [cytosol] + Water [cytosol] + aldehydo-D-xylose [periplasm] → ADP [cytosol] + proton [cytosol] + hydrogenphosphate [cytosol] + aldehydo-D-xylose [cytosol]

231. D-Xylose Reversible Transport, periplasmatic
   aldehydo-D-xylose [periplasm] ⇌ aldehydo-D-xylose [cytosol]

232. Zinc diffusion extracellular to periplasm
   Zinc [extracellular space] ⇌ Zinc [periplasm]

233. zinc transport via ABC system, periplasmatic, EC 3.6.3.5
   ATP [cytosol] + Water [cytosol] + Zinc [periplasm] → ADP [cytosol] + proton [cytosol] + hydrogenphosphate [cytosol] + Zinc [cytosol]

Subsystem: Transport, periplasmatic